Pathway: Phosphotransferase system (PTS) - Pseudomonas sp. JY-Q
KEGG pathway psjy02060
Organism: Pseudomonas sp. JY-Q (Prokaryotes > Bacteria > other Gammaproteobacteria > Pseudomonas)
The steps and any description are KEGG's general ones. This genome's genes are matched to them by orthology.
Class: Environmental Information Processing > Membrane transport

Interactions and regulation (reference wiring, genes placed by orthology):
  Key: -> activation, -| inhibition, => induced expression, =| repressed expression, --- binding, -+- dissociation, ..> indirect effect, -/- lost interaction, ... state change.
  AA098_23490 [fruB] -> AA098_23480 [fruA] (phosphorylation)
  AA098_23485 [fruK] is linked to beta-D-Fructose 1,6-bisphosphate (relation type not given)
  AA098_01250 [ptsP] -> AA098_22680 [ptsO] (phosphorylation)
  AA098_22680 [ptsO] -> AA098_22670 [ptsN] (phosphorylation)
  Nitrogen is linked to AA098_22670 [ptsN] (relation type not given)

Genes:
  AA098_23490: PTS fructose transporter subunit IIA [K23993; EC 2.7.3.9, 2.7.1.202]
  AA098_23480: FruA [K02770; EC 2.7.1.202]
  AA098_23485: 1-phosphofructokinase [K00882; EC 2.7.1.56]
  AA098_01250: phosphoenolpyruvate-protein phosphotransferase [K08484; EC 2.7.3.9]
  AA098_22680: phosphocarrier protein HPr [K08485]
  AA098_22670: PTS fructose transporter subunit IIA [K02806; EC 2.7.1.-]
